Membrane Lipid Metabolism in Ruminiclostridium thermocellum ATCC 27405
Subsystem of EMBL GEMs Ruminiclostridium thermocellum ATCC 27405, a genome-scale metabolic model of Ruminiclostridium thermocellum ATCC 27405. It holds 29 reactions and 10 genes.
The model file names no subsystems; reactions are grouped by the subsystem or pathway that their identifiers have in BiGG, VMH, KEGG or MetaCyc, so a group may be only a fragment of its pathway.

- Acetyl-CoA + ATP + Bicarbonate => ADP + H+ + Malonyl-CoA + Phosphate in the cytosol. Acetyl-CoA carboxylase (EC 6.4.1.2), encoded by CTHE_RS03640 [WP_003516184_1] and CTHE_RS03650 [WP_004463312_1].
- Acyl carrier protein + Malonyl-CoA <=> CoA + Malonyl-[acyl-carrier protein] in the cytosol. Malonyl-CoA-ACP transacylase (EC 2.3.1.86), encoded by WP_003518597.1 and fabD [WP_003518603_1].
- Acetoacetyl-ACP + 20 H+ + 6 Malonyl-[acyl-carrier protein] + 14 NADPH => 6 Acyl carrier protein + 6 CO2 + 7 H2O + 14 NADP+ + Palmitoyl-ACP (n-C16:0ACP) in the cytosol. Fatty acid biosynthesis (n-C16:0), no gene assigned.
- Acyl carrier protein + Acetyl-CoA <=> Acetyl-ACP + CoA in the cytosol. Acetyl-CoA ACP transacylase (EC 2.3.1.86), encoded by CTHE_RS00675 [WP_003512152_1] or CTHE_RS00685 [WP_003512155_1] or CTHE_RS04840 [WP_003518605_1] or (WP_003518597.1 and CTHE_RS04840 [WP_003518605_1]).
- Acetyl-ACP + H+ + Malonyl-[acyl-carrier protein] => Acyl carrier protein + Acetoacetyl-ACP + CO2 in the cytosol. Beta-ketoacyl-ACP synthase (EC 2.3.1.86), encoded by CTHE_RS00675 [WP_003512152_1] or fabF [WP_003518595_1] or CTHE_RS04840 [WP_003518605_1].
- Acetyl-CoA + H+ + Malonyl-[acyl-carrier protein] => Acetoacetyl-ACP + CO2 + CoA in the cytosol. Beta-ketoacyl-ACP synthase (2) (EC 2.3.1.180), encoded by CTHE_RS00675 [WP_003512152_1] or CTHE_RS00685 [WP_003512155_1] or CTHE_RS04840 [WP_003518605_1].
- H+ + Malonyl-[acyl-carrier protein] => Acetyl-ACP + CO2 in the cytosol. Malonyl-ACP decarboxylase (EC 4.1.1.87), encoded by CTHE_RS00675 [WP_003512152_1] or CTHE_RS04840 [WP_003518605_1].
- Tetradecenoyl-CoA (n-C14:1CoA) <=> Trans-Tetradec-2-enoyl-CoA in the cytosol. 3-cis-2-trans-enoyl-CoA isomerase (EC 5.3.3.8), encoded by CTHE_RS08010 [WP_003517391_1] or CTHE_RS07755 [WP_011838103_1].
- (S)-3-Hydroxytetradecanoyl-CoA <=> H2O + Trans-Tetradec-2-enoyl-CoA in the cytosol. 3-hydroxyacyl-CoA dehydratase (3-hydroxytetradecanoyl-CoA) (EC 4.2.1.74), encoded by CTHE_RS08010 [WP_003517391_1].
- Hexadecenoyl-CoA (n-C16:1CoA) <=> Trans-Hexadec-2-enoyl-CoA in the cytosol. 3-cis-2-trans-enoyl-CoA isomerase (EC 5.3.3.8), encoded by CTHE_RS08010 [WP_003517391_1] or CTHE_RS07755 [WP_011838103_1].
- (S)-3-Hydroxyhexadecanoyl-CoA <=> H2O + Trans-Hexadec-2-enoyl-CoA in the cytosol. 3-hydroxyacyl-CoA dehydratase (3-hydroxyhexadecanoyl-CoA) (EC 4.2.1.74), encoded by CTHE_RS08010 [WP_003517391_1].
- Octadecenoyl-CoA (n-C18:1CoA) <=> Trans-Octadec-2-enoyl-CoA in the cytosol. 3-cis-2-trans-enoyl-CoA isomerase (EC 5.3.3.8), encoded by CTHE_RS08010 [WP_003517391_1] or CTHE_RS07755 [WP_011838103_1].
- (S)-3-Hydroxyoctadecanoyl-CoA <=> H2O + Trans-Octadec-2-enoyl-CoA in the cytosol. 3-hydroxyacyl-CoA dehydratase (3-hydroxyoctadecanoyl-CoA) (EC 4.2.1.134), encoded by CTHE_RS08010 [WP_003517391_1].
- (S)-3-Hydroxytetradecanoyl-CoA + NAD+ => 3-Oxotetradecanoyl-CoA + H+ + NADH in the cytosol. 3-hydroxyacyl-CoA dehydrogenase (3-oxotetradecanoyl-CoA) (EC 1.1.1.35), encoded by CTHE_RS07755 [WP_011838103_1].
- (S)-3-Hydroxybutanoyl-CoA <=> Crotonoyl-CoA + H2O in the cytosol. 3-hydroxyacyl-CoA dehydratase (3-hydroxybutanoyl-CoA) (EC 4.2.1.55), encoded by CTHE_RS08010 [WP_003517391_1].
- (S)-3-Hydroxyhexanoyl-CoA <=> H2O + Trans-Hex-2-enoyl-CoA in the cytosol. 3-hydroxyacyl-CoA dehydratase (3-hydroxyhexanoyl-CoA) (EC 4.2.1.74), encoded by CTHE_RS08010 [WP_003517391_1].
- (S)-3-Hydroxydecanoyl-CoA <=> Trans-Dec-2-enoyl-CoA + H2O in the cytosol. 3-hydroxyacyl-CoA dehydratase (3-hydroxydecanoyl-CoA) (EC 4.2.1.74), encoded by CTHE_RS08010 [WP_003517391_1].
- Acetoacetyl-CoA + H+ + NADH <=> (S)-3-Hydroxybutanoyl-CoA + NAD+ in the cytosol. 3-hydroxyacyl-CoA dehydrogenase (acetoacetyl-CoA) (EC 1.1.1.35), no gene assigned.
- (S)-3-Hydroxybutanoyl-CoA + NAD+ => Acetoacetyl-CoA + H+ + NADH in the cytosol. 3-hydroxyacyl-CoA dehydrogenase (acetoacetyl-CoA) (EC 1.1.1.35), encoded by CTHE_RS07755 [WP_011838103_1].
- 3-Oxohexanoyl-CoA + H+ + NADH <=> (S)-3-Hydroxyhexanoyl-CoA + NAD+ in the cytosol. 3-hydroxyacyl-CoA dehydrogenase (3-oxohexanoyl-CoA) (EC 1.1.1.35), no gene assigned.
- (S)-3-Hydroxyhexanoyl-CoA + NAD+ => 3-Oxohexanoyl-CoA + H+ + NADH in the cytosol. 3-hydroxyacyl-CoA dehydrogenase (3-oxohexanoyl-CoA) (EC 1.1.1.35), encoded by CTHE_RS07755 [WP_011838103_1].
- 3-Oxooctanoyl-CoA + H+ + NADH <=> (S)-3-Hydroxyoctanoyl-CoA + NAD+ in the cytosol. 3-hydroxyacyl-CoA dehydrogenase (3-oxooctanoyl-CoA) (EC 1.1.1.35), no gene assigned.
- (S)-3-Hydroxyoctanoyl-CoA + NAD+ => 3-Oxooctanoyl-CoA + H+ + NADH in the cytosol. 3-hydroxyacyl-CoA dehydrogenase (3-oxooctanoyl-CoA) (EC 1.1.1.35), encoded by CTHE_RS07755 [WP_011838103_1].
- 3-Oxodecanoyl-CoA + H+ + NADH <=> (S)-3-Hydroxydecanoyl-CoA + NAD+ in the cytosol. 3-hydroxyacyl-CoA dehydrogenase (3-oxodecanoyl-CoA) (EC 1.1.1.35), no gene assigned.
- (S)-3-Hydroxydecanoyl-CoA + NAD+ => 3-Oxodecanoyl-CoA + H+ + NADH in the cytosol. 3-hydroxyacyl-CoA dehydrogenase (3-oxodecanoyl-CoA) (EC 1.1.1.35), encoded by CTHE_RS07755 [WP_011838103_1].
- 3-Oxododecanoyl-CoA + H+ + NADH <=> (S)-3-Hydroxydodecanoyl-CoA + NAD+ in the cytosol. 3-hydroxyacyl-CoA dehydrogenase (3-oxododecanoyl-CoA) (EC 1.1.1.35), no gene assigned.
- (S)-3-Hydroxydodecanoyl-CoA + NAD+ => 3-Oxododecanoyl-CoA + H+ + NADH in the cytosol. 3-hydroxyacyl-CoA dehydrogenase (3-oxododecanoyl-CoA) (EC 1.1.1.35), encoded by CTHE_RS07755 [WP_011838103_1].
- 3-Oxohexadecanoyl-CoA + H+ + NADH <=> (S)-3-Hydroxyhexadecanoyl-CoA + NAD+ in the cytosol. 3-hydroxyacyl-CoA dehydrogenase (3-oxohexadecanoyl-CoA) (EC 1.1.1.35), no gene assigned.
- (S)-3-Hydroxyhexadecanoyl-CoA + NAD+ => 3-Oxohexadecanoyl-CoA + H+ + NADH in the cytosol. 3-hydroxyacyl-CoA dehydrogenase (3-oxohexadecanoyl-CoA) (EC 1.1.1.35), encoded by CTHE_RS07755 [WP_011838103_1].

Genes: CTHE_RS03640, CTHE_RS03650, CTHE_RS00675, CTHE_RS00685, CTHE_RS04840, WP_003518597.1, CTHE_RS08010, CTHE_RS07755, fabF, fabD